0_base (AuReMe/MeneVal): lipoate biosynthesis and incorporation (yeast)
Organism: an organism or community that the file does not name
3 reactions and 1 gene.
The model file names no subsystems; reactions are grouped by the subsystem or pathway that their identifiers have in BiGG, VMH, KEGG or MetaCyc, so a group may be only a fragment of its pathway.

1. RXN-14950
   2 S-adenosyl-L-methionine + a [glycine-cleavage complex H protein] N6-octanoyl-L-lysine + 2 a sulfurated + 2 a reduced [2Fe-2S] ferredoxin → 2 L-methionine + 2 5'-deoxyadenosine + a [glycine-cleavage complex H protein] N6-[(R)-lipoyl]-L-lysine + 2 an unsulfurated + 2 an oxidized [2Fe-2S] ferredoxin  (cytosol)
   Genes: c0718

2. RXN-14957
   a [pyruvate dehydrogenase E2 protein] N6-octanoyl-L-lysine + 2 a sulfurated + 2 S-adenosyl-L-methionine + 2 a reduced [2Fe-2S] ferredoxin → 2 L-methionine + 2 5'-deoxyadenosine + a [pyruvate dehydrogenase E2 protein] N6-lipoyl-L-lysine + 2 an unsulfurated + 2 an oxidized [2Fe-2S] ferredoxin  (cytosol)
   Genes: c0718

3. RXN-14959
   2 S-adenosyl-L-methionine + a [2-oxoglutarate-dehydrogenase E2 protein] N6-octanoyl-L-lysine + 2 a sulfurated + 2 a reduced [2Fe-2S] ferredoxin → 2 L-methionine + 2 an unsulfurated + 2 5'-deoxyadenosine + a [2-oxoglutarate dehydrogenase E2 protein] N6-lipoyl-L-lysine + 2 an oxidized [2Fe-2S] ferredoxin  (cytosol)
   Genes: c0718